A KEGG organism pathway
Organism: Ralstonia solanacearum CMR15 (Prokaryotes > Bacteria > Betaproteobacteria > Ralstonia)
The steps and any description are KEGG's general ones. This genome's genes are matched to them by orthology.

Interactions and regulation (reference wiring, genes placed by orthology):
- Key: -> activation, -| inhibition, => induced expression, =| repressed expression, --- binding, -+- dissociation, ..> indirect effect, -/- lost interaction, ... state change.
- Sulfate/Thiosulfate is linked to the complex of cysA + cysW + cysT (relation type not given)
- Orthophosphate is linked to the complex of pstB + pstA + pstC + pstS (relation type not given)
- Tungstate is linked to the complex of CMR15_10779 [tupC] + CMR15_10780 [tupB] + CMR15_11284 [tupA] (relation type not given)
- Nitrate/Nitrite/Cyanate is linked to the complex of nasD + nasE + nasF (relation type not given)
- Alkanesulfonate is linked to the complex of ssuB/tauB/CMR15_20404 [ssuB] + ssuC/CMR15_20405 [ssuC]/CMR15_mp30152 [ssuC] + ssuA group (ssuA, CMR15_10078 [ssuA], CMR15_20403 [ssuA], CMR15_mp30153 [ssuA]) (relation type not given)
- L-Glutamate/L-Aspartate is linked to the complex of gltL + gltJ + gltK + gltI (relation type not given)
- Fe3+ is linked to the complex of CMR15_10457 [afuC] + CMR15_10458 [afuB] + CMR15_10459 [afuA]/CMR15_10462 [afuA] (relation type not given)
- Molybdate is linked to the complex of modC + modB + modA (relation type not given)
- Betaine/Choline/L-Proline is linked to CMR15_10860 [opuC] (relation type not given)
- L-Valine/L-Leucine/L-Isoleucine is linked to the complex of livF/CMR15_10124 [livF]/CMR15_11763 [livF] + livG group (livG, CMR15_mp10677 [livG], CMR15_10123 [livG], CMR15_11762 [livG]) + livM group (livM, CMR15_10127 [livM], CMR15_11128 [livM], CMR15_11761 [livM], CMR15_mp20406 [livM]) + livH group (livH, livH1, ABC transporter, CMR15_10126 [livH], CMR15_11127 [livH], CMR15_11760 [livH], CMR15_mp20405 [livH]) + putative leucine transporter subunit group (putative leucine transporter subunit, CMR15_10125 [livK], CMR15_10136 [livK], CMR15_10166 [livK], CMR15_10950 [livK], CMR15_11131 [livK], CMR15_11307 [livK], CMR15_11759 [livK], CMR15_mp10014 [livK], CMR15_mp20404 [livK]) (relation type not given)
- D-Methionine is linked to the complex of metN + metI + metQ (relation type not given)
- Urea is linked to the complex of livF + livG + CMR15_11337 [urtC] + CMR15_11336 [urtB] + CMR15_11335 [urtA] (relation type not given)
- Glutathione is linked to the complex of CMR15_20589 [gsiA] + dppC + dppB + CMR15_20590 [gsiB] (relation type not given)
- Phospholipid is linked to the complex of CMR15_10433 [mlaF]/CMR15_30632 [mlaF] + CMR15_10434 [mlaE]/CMR15_30633 [mlaE] + CMR15_10437 [mlaC] + CMR15_10435 [mlaD]/CMR15_30631 [mlaD] + CMR15_10438 [mlaB] (relation type not given)
- Adenosine/Inosine/Uridine is linked to the complex of CMR15_11202 [bmpA] + CMR15_11203 [nupC] + rbsA + CMR15_11204 [nupB] (relation type not given)
- D-Xylose is linked to the complex of xylG + xylH + xylF (relation type not given)
- AI-2/D-Ribose/D-Xylose is linked to the complex of rbsA + rbsC + rbsB/CMR15_mp20108 [rbsB] (relation type not given)
- sn-Glycerol 3-phosphate is linked to the complex of ugpC + ugpE + ugpA + ugpB (relation type not given)
- myo-Inositol is linked to the complex of rbsA/CMR15_20448 [inositol transport system ATP-binding protein] + rbsC/CMR15_20449 [inositol transport system permease protein] + CMR15_10830 [inositol transport system substrate-binding protein]/CMR15_20447 [inositol transport system substrate-binding protein] (relation type not given)

Genes:
- cysP (CMR15_20548): thiosulfate transport protein; ABC superfamily, periplasmic and binding component [K23163]
- cysT (CMR15_20557): thiosulfate transport protein; ABC superfamily, membrane component [K02046]
- cysW (CMR15_20558): thiosulfate transport protein; ABC superfamily, membrane component [K02047]
- cysA (CMR15_20559): thiosulfate transport protein; ABC transporter, ATP-binding component [K02045; EC 7.3.2.3]
- CMR15_11284: putative ABC-type tungstate transport system [K05772]
- CMR15_10780: putative molybdenum transport system permease protein modB [K05773]
- CMR15_10779: ABC transporter related, ATP binding, putative Heme-transporting ATPase [K06857; EC 7.3.2.6]
- nasF (CMR15_30526): Nitrate ABC transporter, periplasmic component [K15576]
- nasE (CMR15_30527): nitrate ABC transporter [K15577]
- nasD (CMR15_30528): nitrate ABC transporter, ATP-binding component [K15578; EC 7.3.2.4]
- CMR15_10078: putative ABC transporter, periplasmic-binding component [K15553]
- CMR15_20403: putative ABC transporter, periplasmic-binding component [K15553]
- ssuA (CMR15_20550): alkanesulfonates binding signal peptide protein [K15553]
- ssuA (CMR15_mp30041): alkanesulfonate transporter subunit; periplasmic-binding component of ABC superfamily [K15553]
- CMR15_mp30153: putative ABC-type nitrate/sulfonate/bicarbonate transport systems, periplasmic components (tauA) [K15553]
- CMR15_20405: putative ABC-type transport system, permease component [K15554]
- ssuC (CMR15_20552): alkanesulfonate transport protein; ABC superfamily, membrane component [K15554]
- CMR15_mp30152: Binding-protein-dependent transport systems (glycine betaine and nitrate/sulfonate/bicarbonate) inner membrane component, ABC transporter, permease protein [K15554]
- CMR15_20404: putative ABC-type multidrug transport system, ATPase component [K15555; EC 7.6.2.14]
- ssuB (CMR15_20553): Aliphatic sulfonates import ATP-binding protein [K15555; EC 7.6.2.14]
- tauB (CMR15_mp30151): Taurine-transporting ATPase, ABC transporter, atp_binding component [K15555; EC 7.6.2.14]
- modA (CMR15_mp10073): molybdate transport protein; ABC transporter, periplasmic binding component [K02020]
- modB (CMR15_mp20253): Molybdate ABC transporter, permease protein [K02018]
- modC (CMR15_mp20254): molybdate ABC transporter ATP-binding protein [K02017; EC 7.3.2.5]
- CMR15_10459: putative iron(III)-binding periplasmic protein precursor (fbpA) [K02012]
- CMR15_10462: putative iron(III)-binding periplasmic protein precursor (fbpA) [K02012]
- CMR15_10458: putative Ferric transport system permease protein fbpB [K02011]
- CMR15_10457: putative atp-binding abc transporter protein [K02010; EC 7.2.2.7]
- CMR15_10860: putative ABC-type glycine betaine transport system, Substrate-binding inner membrane component [K05845]
- CMR15_10437: putative ABC-type toluene transporter, auxiliary component [K07323]
- CMR15_10435: putative ABC-type transporter, periplasmic binding component [K02067]
- CMR15_30631: putative ABC-type transporter, periplasmic component (resistance to organic solvents) [K02067]
- CMR15_10434: conserved membrane protein of unknown function, DUF140 [K02066]
- CMR15_30633: putative abc-type transport system, permease component abc transporter protein (resistance to organic solvents) [K02066]
- CMR15_10438: conserved protein of unknown function, STAS domain [K07122]
- CMR15_10433: putative ABC transporter, atp-binding component [K02065]
- CMR15_30632: putative ATP binding ABC transporter protein (resistance to organic solvents) [K02065]
- CMR15_11202: putative outer membrane lipoprotein [K07335]
- CMR15_11204: putative ABC transport system (permease protein) [K23535]
- CMR15_11203: putative ABC transport system (permease protein) [K23536]
- rbsA (CMR15_11205): Monosaccharide-transporting ATPase (ABC superfamily) [K23537]
- rbsB (CMR15_20132): ribose ABC transporter, periplasmic ribose-binding protein [K10439]
- CMR15_mp20108: conserved exported protein of unknown function [K10439]
- rbsC (CMR15_20130): D-ribose transporter subunit; membrane component of ABC superfamily [K10440]
- rbsA (CMR15_20131): fused D-ribose transporter subunits of ABC superfamily: ATP-binding components [K10441; EC 7.5.2.7]
- xylF (CMR15_mp30272): D-xylose-binding periplasmic protein precursor, Monosaccharide-transporting ATPase [K10543]
- xylH (CMR15_mp30274): Xylose transport system permease protein xylH, monosaccharide-transporting ATPase [K10544]
- xylG (CMR15_mp30273): Xylose import ATP-binding protein xylG, monosaccharide-transporting ATPase [K10545; EC 7.5.2.10]
- CMR15_10830: putative sugar ABC transporter, substrate-binding protein [K17213]
- CMR15_20447: putative D-ribose-binding periplasmic protein precursor (rbsB) [K17213]
- rbsC (CMR15_10829): Ribose transport system permease protein rbsC [K17214]
- CMR15_20449: putative sugar transmembrane abc transporter protein (rbsC) [K17214]
- rbsA (CMR15_10828): ribose/galactose/methyl galactoside import ATP-binding protein 1, ABC transporter [K17215]
- CMR15_20448: putative ribose/galactose/methyl galactoside import ATP-binding protein (rbsA) [K17215]
- ugpB (CMR15_20470): Glycerol-3-phosphate-binding periplasmic protein [K05813]
- ugpA (CMR15_20471): sn-glycerol-3-phosphate transport system permease protein [K05814]
- ugpE (CMR15_20472): sn-glycerol-3-phosphate transport system permease protein [K05815]
- ugpC (CMR15_20473): sn-glycerol-3-phosphate transport ATP-binding protein [K05816; EC 7.6.2.10]
- pstS (CMR15_10155): Phosphate-binding protein pstS precursor (PBP), ABC superfamily [K02040]
- pstS (CMR15_11483): Phosphate-binding protein pstS precursor (PBP), ABC transporter [K02040]
- pstC (CMR15_11484): Phosphate transport system permease, ABC transporter [K02037]
- pstA (CMR15_11485): Phosphate transport system permease, ABC transporter [K02038]
- pstB (CMR15_11486): Phosphate import ATP-binding protein, ABC transporter [K02036; EC 7.3.2.1]
- gltI (CMR15_11114): glutamate/aspartate ABC transporter,periplasmic binding subunit [K10001]
- gltI (CMR15_30424): glutamate/aspartate transport protein; ABC superfamily, periplasmic binding component [K10001]
- gltI (CMR15_30819): glutamate/aspartate transport protein; ABC superfamily, periplasmic binding component [K10001]
- gltK (CMR15_30422): glutamate/aspartate transport protein; ABC superfamily, membrane component [K10002]
- gltJ (CMR15_30423): glutamate/aspartate transport protein; ABC superfamily, membrane component [K10003]
- gltL (CMR15_30421): glutamate/aspartate transport protein; ABC superfamily, atp_binding component [K10004; EC 7.4.2.1]
- CMR15_10125: putative branched-chain amino acid transport system permease, periplasmic component [K01999]
- CMR15_10136: putative amino-acid ABC transporter [K01999]
- CMR15_10166: putative ABC-type branched-chain amino acid transport system [K01999]
- putative leucine transporter subunit (CMR15_10936): periplasmic-binding component of ABC superfamily (livK) [K01999]
- CMR15_10950: putative branched-chain amino acid ABC transporter, periplasmic component [K01999]
- CMR15_11131: putative substrate-binding periplasmic abc transporter protein [K01999]
- CMR15_11307: putative branched amino acid ABC transporter [K01999]
- CMR15_11759: putative ABC-type branched-chain amino acid transporter, periplasmic component [K01999]
- CMR15_mp10014: putative Leu/Ile/Val-binding periplasmic (Pbp) abc transporter protein [K01999]
- CMR15_mp20404: putative Leu/Ile/Val-binding periplasmic (PBP) ABC transporter protein [K01999]
- putative leucine transporter subunit (CMR15_mp30233): periplasmic-binding component of ABC superfamily [K01999]
- CMR15_10126: putative Branched-chain amino acid transport system permease, membrane component (livH) [K01997]
- livH (CMR15_10937): leucine/isoleucine/valine transporter subunit; membrane component of ABC superfamily [K01997]
- CMR15_11127: putative transmembrane abc transporter protein [K01997]
- CMR15_11760: putative ABC-type branched-chain amino acid transporter, membrane component (livH) [K01997]
- livH1 (CMR15_mp10015): high-affinity branched-chain leucine/isoleucine/valine transporter subunit protein (ABC superfamily, membrane) [K01997]
- ABC transporter (CMR15_mp10676): branched-chain amino acid transport protein [K01997]
- CMR15_mp20405: putative ABC-type branched-chain amino acid transport system, permease component. Phosphotransferase system, fructose-specific IIC domain [K01997]
- CMR15_10127: putative Branched-chain amino acid transport system permease, membrane component (livM) [K01998]
- livM (CMR15_10938): leucine/isoleucine/valine transporter subunit; Inner-membrane translocator, membrane component of ABC superfamily [K01998]
- CMR15_11128: putative transmembrane abc transporter protein [K01998]
- CMR15_11761: putative ABC-type branched-chain amino acid transporter, membrane component [K01998]
- livM (CMR15_mp10016): leucine/isoleucine/valine transporter permease subunit (transmembrane abc transporter) [K01998]
- CMR15_mp10677: ABC transporter, permease protein (N-ter) and ATP-binding protein (C-ter) [K01995]
- CMR15_mp20406: putative ABC-type branched-chain amino acid transport system, permease component [K01998]
- CMR15_10123: putative branched-chain amino acid transport system permease, ATP binding component [K01995]
- livG (CMR15_10939): leucine/isoleucine/valine transporter subunit; ATP-binding component of ABC superfamily [K01995]
- livG (CMR15_11129): leucine/isoleucine/valine transporter subunit; ATP-binding component of ABC superfamily [K01995]
- CMR15_11762: putative ABC-type branched-chain amino acid transporter, atp_binding component [K01995]
- livG (CMR15_mp10017): leucine/isoleucine/valine transporter subunit; ATP-binding component of ABC superfamily [K01995]
- livG (CMR15_mp20407): leucine/isoleucine/valine transporter subunit; ATP-binding component of ABC superfamily [K01995]
- CMR15_10124: putative leucine/isoleucine/valine transporter subunit; ATP-binding component of ABC superfamily (livF) [K01996]
- livF (CMR15_10940): leucine/isoleucine/valine transporter subunit; ATP-binding component of ABC superfamily [K01996]
- livF (CMR15_11130): High-affinity branched-chain amino acid transport ATP-binding protein [K01996]
- CMR15_11763: putative ABC-type branched-chain amino acid transporter, ATP_binding component [K01996]
- livF (CMR15_mp10018): Leucine/isoleucine/valine transporter subunit; ATP-binding component of ABC superfamily [K01996]
- livF (CMR15_mp10678): leucine/isoleucine/valine transporter subunit; ATP-binding component of ABC superfamily [K01996]
- livF (CMR15_mp20408): leucine/isoleucine/valine transporter subunit; ATP-binding component of ABC superfamily; Fe(3+)-transporting ATPase [K01996]
- metQ (CMR15_10084): DL-methionine transporter subunit; periplasmic-binding component of ABC superfamily [K02073]
- metQ (CMR15_20039): D-and L-methionine ABC transporter, periplasmic component [K02073]
- metI (CMR15_20038): D-and L-methionine ABC transporter, membrane component [K02072]
- metN (CMR15_20037): D-and L-methionine ABC transporter, atp_binding component [K02071]
- CMR15_11335: putative Branched-chain amino acid ABC transporter, periplasmic amino acid-binding component (LivK family) [K11959]
- CMR15_11336: putative high-affinity branched-chain amino acid transport system permease (livH or livM) [K11960]
- CMR15_11337: putative high-affinity branched-chain amino acid transport system permease (livM or livH) [K11961]
- livG (CMR15_11338): High-affinity branched-chain amino acid transport ATP-binding protein [K11962]
- livF (CMR15_11339): High-affinity branched-chain amino acid transport ATP-binding protein [K11963]
- CMR15_20590: putative dipeptide ABC transporter, periplasmic_binding component [K13889]
- dppB (CMR15_20591): dipeptide transporter; membrane component of ABC superfamily [K13890]
- dppC (CMR15_20592): D-ala-D-ala transporter subunit; membrane component of ABC superfamily [K13891]
- CMR15_20589: putative oligopeptide ABC transporter, fused atp_binding components [K13892]
- CMR15_20379: putative ABC-type transport system, periplasmic component [K13893]

Name of this pathway: ABC transporters - Ralstonia solanacearum CMR15
KEGG pathway rsm02010
Class: Environmental Information Processing > Membrane transport
